One subsystem of GCA_013009555.1 (dienerlab/2026_strain_course), a genome-scale metabolic model of an organism or community that the file does not name: 5 reactions and 7 genes.

1. carbonate hydro-lyase (carbon-dioxide-forming), EC 4.2.1.1
   H+ + H2CO3 <=> CO2 + H2O  (cytosol)
   Genes: CP046176_1_465 and (CP046176_1_466 or CP046176_1_471) and CP046176_1_472
   KEGG R00132, R10092; MetaNetX MNXR100482

2. Acetyl-CoA carbon-dioxide ligase, EC 2.1.3.15
   Acetyl-CoA + carboxybiotin => Malonyl-CoA + BIOT  (cytosol)

3. 3-hydroxypropionate:NADP+ oxidoreductase, EC 1.1.1.298
   H+ + NADPH + 3-Oxopropanoate => NADP + Hydracrylic acid  (cytosol)
   Genes: CP046176_1_1269

4. biotin-carboxyl-carrier-protein:carbon-dioxide ligase (ADP-forming), EC 6.3.4.14
   ATP + H2CO3 + Holo-[carboxylase] => H+ + Phosphate + ADP + Carboxybiotin-carboxyl-carrier protein  (cytosol)
   Genes: CP046176_1_2147 or CP046176_1_312
   KEGG R04385; MetaNetX MNXR96330

5. Acetyl-CoA:carbon-dioxide ligase (ADP-forming), EC 2.1.3.15
   Acetyl-CoA + Carboxybiotin-carboxyl-carrier protein => Malonyl-CoA + Holo-[carboxylase]  (cytosol)
   KEGG R04386; MetaNetX MNXR95220

Subsystem: glyoxylate assimilation